One subsystem of pcSecYeast_NG (edkerk/pcSecYeastSpecies), a genome-scale metabolic model of Saccharomyces cerevisiae S288C: 9715 reactions and 290 genes (part 15 of 43).
The model file names no subsystems; reactions are grouped by the subsystem or pathway that their identifiers have in BiGG, VMH, KEGG or MetaCyc, so a group may be only a fragment of its pathway.

reaction | equation | compartment | EC | gene rule | PMID
YBR036C M9 ERADM sec Sbh1p Sss1p Ssh1p Cdc48p Ubx2p Ufd1p Npl4p complex | 8 Ubiquitin_for_Transfer [cytoplasm] + YBR036C_M9_misf_G5 [endoplasmic reticulum] => 8 Ubiquitin [cytoplasm] + YBR036C_M9_misf_G6 [cytoplasm] | several | - | - | -
YBR036C M9 ERAD sec Dsk2p Rad23p Png1p Uba1p complex | YBR036C_M9_misf_G6 [cytoplasm] => 4 N-acetyl-alpha-D-glucosamine 1-phosphate [cytoplasm] + 14 D-mannose [endoplasmic reticulum] + YBR036C_misfolding [cytoplasm] | several | - | - | -
YBR036C_M8_COPII_common_ERGLA_Sec12p_Sar1p_Sec23p_Sec24p_Erv29p COPII formation | YBR036C_M8_COP_coated [endoplasmic reticulum] => YBR036C_M8_COP_coated [cytoplasm] | several | - | - | -
YBR036C_M8_COPII_common_ERGLA_Ypt1p_Uso1p_bug1p_Bet3p_Bet5p_Trs20p_Trs23p_Trs31p_Trs33p COPII fusion | H2O [cytoplasm] + GTP [cytoplasm] + YBR036C_M8_COP_coated [cytoplasm] => H+ [cytoplasm] + phosphate [cytoplasm] + GDP [cytoplasm] + YBR036C_M8 [Golgi] | several | - | - | -
YBR036C M8 GNG M3GNA4G2S2 mature GLER COPI formation Arf1p Gea1p Gea2p Rer1p Erd2p Cop1p Sec26p Sec27p Sec21p Ret2p Sec28p Ret3p | 2 H2O [cytoplasm] + 2 GTP [cytoplasm] + YBR036C_M8_GNG_M3GNA4G2S2_mature [Golgi] => 2 H+ [cytoplasm] + 2 phosphate [cytoplasm] + 2 GDP [cytoplasm] + YBR036C_M8_GNG_M3GNA4G2S2_mature_COPI_G1 [cytoplasm] | several | - | - | -
YBR036C M8 GNG M3GNA4G2S2 mature GLER COPI uncoating and fission Rer1p Ret2p Cop1p Sec27p Sec21p Bet1p | YBR036C_M8_GNG_M3GNA4G2S2_mature_COPI_G1 [cytoplasm] => YBR036C_mature [endoplasmic reticulum] | several | - | - | -
YBR036C_M8_GNG_M3GNA4G2S2_mature_GLER3_final demand | YBR036C_mature [endoplasmic reticulum] => YBR036C_folding [endoplasmic reticulum membrane] | several | - | - | -
r_0747_1_complex_formation | YBR036C_folding [endoplasmic reticulum membrane] + YBR161W_folding [vacuolar membrane] => r_0747_1_complex [cytoplasm] | several | - | - | -
r_0747_2_complex_formation | YBR036C_folding [endoplasmic reticulum membrane] + YPL057C_folding [Golgi membrane] => r_0747_2_complex [cytoplasm] | several | - | - | -
r_0748_1_complex_formation | YBR036C_folding [endoplasmic reticulum membrane] + YBR161W_folding [vacuolar membrane] => r_0748_1_complex [cytoplasm] | several | - | - | -
r_0748_2_complex_formation | YBR036C_folding [endoplasmic reticulum membrane] + YPL057C_folding [Golgi membrane] => r_0748_2_complex [cytoplasm] | several | - | - | -
r_0749_1_complex_formation | YBR036C_folding [endoplasmic reticulum membrane] + YBR161W_folding [vacuolar membrane] => r_0749_1_complex [cytoplasm] | several | - | - | -
r_0749_2_complex_formation | YBR036C_folding [endoplasmic reticulum membrane] + YPL057C_folding [Golgi membrane] => r_0749_2_complex [cytoplasm] | several | - | - | -
r_0750_1_complex_formation | YBR036C_folding [endoplasmic reticulum membrane] + YBR161W_folding [vacuolar membrane] => r_0750_1_complex [cytoplasm] | several | - | - | -
r_0750_2_complex_formation | YBR036C_folding [endoplasmic reticulum membrane] + YPL057C_folding [Golgi membrane] => r_0750_2_complex [cytoplasm] | several | - | - | -
r_0751_1_complex_formation | YBR036C_folding [endoplasmic reticulum membrane] + YBR161W_folding [vacuolar membrane] => r_0751_1_complex [cytoplasm] | several | - | - | -
r_0751_2_complex_formation | YBR036C_folding [endoplasmic reticulum membrane] + YPL057C_folding [Golgi membrane] => r_0751_2_complex [cytoplasm] | several | - | - | -
r_0752_1_complex_formation | YBR036C_folding [endoplasmic reticulum membrane] + YBR161W_folding [vacuolar membrane] => r_0752_1_complex [cytoplasm] | several | - | - | -
r_0752_2_complex_formation | YBR036C_folding [endoplasmic reticulum membrane] + YPL057C_folding [Golgi membrane] => r_0752_2_complex [cytoplasm] | several | - | - | -
r_0753_1_complex_formation | YBR036C_folding [endoplasmic reticulum membrane] + YBR161W_folding [vacuolar membrane] => r_0753_1_complex [cytoplasm] | several | - | - | -
r_0753_2_complex_formation | YBR036C_folding [endoplasmic reticulum membrane] + YPL057C_folding [Golgi membrane] => r_0753_2_complex [cytoplasm] | several | - | - | -
r_0754_1_complex_formation | YBR036C_folding [endoplasmic reticulum membrane] + YBR161W_folding [vacuolar membrane] => r_0754_1_complex [cytoplasm] | several | - | - | -
r_0754_2_complex_formation | YBR036C_folding [endoplasmic reticulum membrane] + YPL057C_folding [Golgi membrane] => r_0754_2_complex [cytoplasm] | several | - | - | -
r_0755_1_complex_formation | YBR036C_folding [endoplasmic reticulum membrane] + YBR161W_folding [vacuolar membrane] => r_0755_1_complex [cytoplasm] | several | - | - | -
r_0755_2_complex_formation | YBR036C_folding [endoplasmic reticulum membrane] + YPL057C_folding [Golgi membrane] => r_0755_2_complex [cytoplasm] | several | - | - | -
r_0756_1_complex_formation | YBR036C_folding [endoplasmic reticulum membrane] + YBR161W_folding [vacuolar membrane] => r_0756_1_complex [cytoplasm] | several | - | - | -
r_0756_2_complex_formation | YBR036C_folding [endoplasmic reticulum membrane] + YPL057C_folding [Golgi membrane] => r_0756_2_complex [cytoplasm] | several | - | - | -
YBR038W_Post_translation_PSTA_sec_BIP_NEFS_complex | 24 H2O [cytoplasm] + 24 ATP [cytoplasm] + YBR038W_translocate_3 [cytoplasm] => 24 H+ [cytoplasm] + 24 phosphate [cytoplasm] + 24 ADP [cytoplasm] + YBR038W [endoplasmic reticulum] | several | - | - | -
YBR038W_M9_Survaliancecplx formation of misfoled protein_Yos9p_Hrd1p_Hrd3p | 8 Ubiquitin_for_Transfer [cytoplasm] + YBR038W_M9_misf_G5 [endoplasmic reticulum] => 8 Ubiquitin [cytoplasm] + YBR038W_M9_misf_G6 [cytoplasm] | several | - | - | -
YBR038W M9 ERAD sec Dsk2p Rad23p Png1p Uba1p complex | YBR038W_M9_misf_G6 [cytoplasm] => 6 N-acetyl-alpha-D-glucosamine 1-phosphate [cytoplasm] + 21 D-mannose [endoplasmic reticulum] + YBR038W_misfolding [cytoplasm] | several | - | - | -
YBR038W_M8_COPII_common_ERGLA_Sec12p_Sar1p_Sec23p_Sec24p_Erv29p COPII formation | YBR038W_M8_COP_coated [endoplasmic reticulum] => YBR038W_M8_COP_coated [cytoplasm] | several | - | - | -
YBR038W_M8_COPII_common_ERGLA_Ypt1p_Uso1p_bug1p_Bet3p_Bet5p_Trs20p_Trs23p_Trs31p_Trs33p COPII fusion | H2O [cytoplasm] + GTP [cytoplasm] + YBR038W_M8_COP_coated [cytoplasm] => H+ [cytoplasm] + phosphate [cytoplasm] + GDP [cytoplasm] + YBR038W_M8 [Golgi] | several | - | - | -
YBR038W M8 GNG M3GNA4G2S2 mature LDSV Arf1p Sec3p Sec5p Sec6p Sec8p Sec10p Sec15p Exo70p Exo84p Sec4p Chc1p Clc1p | H2O [cytoplasm] + GTP [cytoplasm] + YBR038W_M8_GNG_M3GNA4G2S2_mature [Golgi] => H+ [cytoplasm] + phosphate [cytoplasm] + GDP [cytoplasm] + YBR038W_folding [cell envelope] | several | - | - | -
r_0272_2_complex_formation | YBR038W_folding [cell envelope] => r_0272_2_complex [cytoplasm] | several | - | - | -
Importing YBR039W into m | YBR039W_peptide [cytoplasm] => YBR039W_peptide [mitochondrion] | several | - | - | -
export YBR039W subunit from m | YBR039W_subunit [mitochondrion] => YBR039W_subunit [cytoplasm] | several | - | - | -
YBR041W Signal peptidase | H2O [cytoplasm] + YBR041W_translocate_3 [cytoplasm] => YBR041W [endoplasmic reticulum] + YBR041W_sp [endoplasmic reticulum] | several | - | - | -
YBR041W_export sp to cytosol | YBR041W_sp [endoplasmic reticulum] => YBR041W_sp [cytoplasm] | several | - | - | -
YBR041W_M9_Survaliancecplx formation of misfoled protein_Yos9p_Hrd1p_Hrd3p | 8 Ubiquitin_for_Transfer [cytoplasm] + YBR041W_M9_misf_G5 [endoplasmic reticulum] => 8 Ubiquitin [cytoplasm] + YBR041W_M9_misf_G6 [cytoplasm] | several | - | - | -
YBR041W M9 ERAD sec Dsk2p Rad23p Png1p Uba1p complex | YBR041W_M9_misf_G6 [cytoplasm] => 8 N-acetyl-alpha-D-glucosamine 1-phosphate [cytoplasm] + 28 D-mannose [endoplasmic reticulum] + YBR041W_misfolding [cytoplasm] | several | - | - | -
YBR041W_M8_COPII_common_ERGLA_Sec12p_Sar1p_Sec23p_Sec24p_Erv29p COPII formation | YBR041W_M8_COP_coated [endoplasmic reticulum] => YBR041W_M8_COP_coated [cytoplasm] | several | - | - | -
YBR041W_M8_COPII_common_ERGLA_Ypt1p_Uso1p_bug1p_Bet3p_Bet5p_Trs20p_Trs23p_Trs31p_Trs33p COPII fusion | H2O [cytoplasm] + GTP [cytoplasm] + YBR041W_M8_COP_coated [cytoplasm] => H+ [cytoplasm] + phosphate [cytoplasm] + GDP [cytoplasm] + YBR041W_M8 [Golgi] | several | - | - | -
YBR041W M8 GNG M3GNA4G2S2 mature LDSV Arf1p Sec3p Sec5p Sec6p Sec8p Sec10p Sec15p Exo70p Exo84p Sec4p Chc1p Clc1p | H2O [cytoplasm] + GTP [cytoplasm] + YBR041W_M8_GNG_M3GNA4G2S2_mature [Golgi] => H+ [cytoplasm] + phosphate [cytoplasm] + GDP [cytoplasm] + YBR041W_folding [cell envelope] | several | - | - | -
r_2213_fwd_complex_formation | YBR041W_folding [cell envelope] => r_2213_fwd_complex [cytoplasm] | several | - | - | -
r_2213_rvs_complex_formation | YBR041W_folding [cell envelope] => r_2213_rvs_complex [cytoplasm] | several | - | - | -
r_2214_fwd_complex_formation | YBR041W_folding [cell envelope] => r_2214_fwd_complex [cytoplasm] | several | - | - | -
r_2214_rvs_complex_formation | YBR041W_folding [cell envelope] => r_2214_rvs_complex [cytoplasm] | several | - | - | -
r_2215_fwd_complex_formation | YBR041W_folding [cell envelope] => r_2215_fwd_complex [cytoplasm] | several | - | - | -
r_2215_rvs_complex_formation | YBR041W_folding [cell envelope] => r_2215_rvs_complex [cytoplasm] | several | - | - | -
r_2216_fwd_complex_formation | YBR041W_folding [cell envelope] => r_2216_fwd_complex [cytoplasm] | several | - | - | -
r_2216_rvs_complex_formation | YBR041W_folding [cell envelope] => r_2216_rvs_complex [cytoplasm] | several | - | - | -
r_2217_fwd_complex_formation | YBR041W_folding [cell envelope] => r_2217_fwd_complex [cytoplasm] | several | - | - | -
r_2217_rvs_complex_formation | YBR041W_folding [cell envelope] => r_2217_rvs_complex [cytoplasm] | several | - | - | -
r_2218_fwd_complex_formation | YBR041W_folding [cell envelope] => r_2218_fwd_complex [cytoplasm] | several | - | - | -
r_2218_rvs_complex_formation | YBR041W_folding [cell envelope] => r_2218_rvs_complex [cytoplasm] | several | - | - | -
Importing YBR042C into lp | YBR042C_peptide [cytoplasm] => YBR042C_peptide [lipid particle] | several | - | - | -
export YBR042C subunit from lp | YBR042C_subunit [lipid particle] => YBR042C_subunit [cytoplasm] | several | - | - | -
Importing YBR046C into n | YBR046C_peptide [cytoplasm] => YBR046C_peptide [nucleus] | several | - | - | -
export YBR046C subunit from n | YBR046C_subunit [nucleus] => YBR046C_subunit [cytoplasm] | several | - | - | -
YBR058C_A_Post_translation_PSTA_sec_BIP_NEFS_complex | 2 H2O [cytoplasm] + 2 ATP [cytoplasm] + YBR058C_A_translocate_3 [cytoplasm] => 2 H+ [cytoplasm] + 2 phosphate [cytoplasm] + 2 ADP [cytoplasm] + YBR058C_A [endoplasmic reticulum] | several | - | - | -
YBR058C_A_ERADM_sec_Sbh1p_Sss1p_Ssh1p_Cdc48p_Ubx2p_Ufd1p_Npl4p_complex | 8 Ubiquitin_for_Transfer [cytoplasm] + YBR058C_A_misf_G5 [endoplasmic reticulum] => 8 Ubiquitin [cytoplasm] + YBR058C_A_misf_G6 [cytoplasm] | several | - | - | -
YBR058C_A_COPII_common_ERGLA_Sec12p_Sar1p_Sec23p_Sec24p_Erv29p COPII formation | YBR058C_A_COP_coated [endoplasmic reticulum] => YBR058C_A_COP_coated [cytoplasm] | several | - | - | -
YBR058C_A_COPII_common_ERGLA_Ypt1p_Uso1p_bug1p_Bet3p_Bet5p_Trs20p_Trs23p_Trs31p_Trs33p COPII fusion | H2O [cytoplasm] + GTP [cytoplasm] + YBR058C_A_COP_coated [cytoplasm] => H+ [cytoplasm] + phosphate [cytoplasm] + GDP [cytoplasm] + YBR058C_A [Golgi] | several | - | - | -
YBR058C A mature GLER COPI formation Arf1p Gea1p Gea2p Rer1p Erd2p Cop1p Sec26p Sec27p Sec21p Ret2p Sec28p Ret3p | 2 H2O [cytoplasm] + 2 GTP [cytoplasm] + YBR058C_A_mature [Golgi] => 2 H+ [cytoplasm] + 2 phosphate [cytoplasm] + 2 GDP [cytoplasm] + YBR058C_A_mature_COPI_G1 [cytoplasm] | several | - | - | -
YBR058C A mature GLER COPI uncoating and fission Rer1p Ret2p Cop1p Sec27p Sec21p Bet1p | YBR058C_A_mature_COPI_G1 [cytoplasm] => YBR058C_A_mature [endoplasmic reticulum] | several | - | - | -
YBR058C_A_mature_GLER3_final demand | YBR058C_A_mature [endoplasmic reticulum] => YBR058C_A_folding [endoplasmic reticulum membrane] | several | - | - | -
r_0993_1_complex_formation | YBR058C_A_folding [endoplasmic reticulum membrane] + YDR062W_folding [endoplasmic reticulum membrane] + YMR296C_folding [endoplasmic reticulum membrane] => r_0993_1_complex [cytoplasm] | several | - | - | -
YBR068C_Post_translation_PSTA_sec_BIP_NEFS_complex | 15 H2O [cytoplasm] + 15 ATP [cytoplasm] + YBR068C_translocate_3 [cytoplasm] => 15 H+ [cytoplasm] + 15 phosphate [cytoplasm] + 15 ADP [cytoplasm] + YBR068C [endoplasmic reticulum] | several | - | - | -
YBR068C_Survaliancecplx formation of misfoled protein_Yos9p_Hrd1p_Hrd3p | 8 Ubiquitin_for_Transfer [cytoplasm] + YBR068C_misf_G5 [endoplasmic reticulum] => 8 Ubiquitin [cytoplasm] + YBR068C_misf_G6 [cytoplasm] | several | - | - | -
YBR068C_COPII_common_ERGLA_Sec12p_Sar1p_Sec23p_Sec24p_Erv29p COPII formation | YBR068C_COP_coated [endoplasmic reticulum] => YBR068C_COP_coated [cytoplasm] | several | - | - | -
YBR068C_COPII_common_ERGLA_Ypt1p_Uso1p_bug1p_Bet3p_Bet5p_Trs20p_Trs23p_Trs31p_Trs33p COPII fusion | H2O [cytoplasm] + GTP [cytoplasm] + YBR068C_COP_coated [cytoplasm] => H+ [cytoplasm] + phosphate [cytoplasm] + GDP [cytoplasm] + YBR068C [Golgi] | several | - | - | -
YBR068C mature LDSV Arf1p Sec3p Sec5p Sec6p Sec8p Sec10p Sec15p Exo70p Exo84p Sec4p Chc1p Clc1p | H2O [cytoplasm] + GTP [cytoplasm] + YBR068C_mature [Golgi] => H+ [cytoplasm] + phosphate [cytoplasm] + GDP [cytoplasm] + YBR068C_folding [cell envelope] | several | - | - | -
r_1183_1_fwd_complex_formation | YBR068C_folding [cell envelope] => r_1183_1_fwd_complex [cytoplasm] | several | - | - | -
r_1183_1_rvs_complex_formation | YBR068C_folding [cell envelope] => r_1183_1_rvs_complex [cytoplasm] | several | - | - | -
r_1192_1_fwd_complex_formation | YBR068C_folding [cell envelope] => r_1192_1_fwd_complex [cytoplasm] | several | - | - | -
r_1192_1_rvs_complex_formation | YBR068C_folding [cell envelope] => r_1192_1_rvs_complex [cytoplasm] | several | - | - | -
r_1205_1_fwd_complex_formation | YBR068C_folding [cell envelope] => r_1205_1_fwd_complex [cytoplasm] | several | - | - | -
r_1205_1_rvs_complex_formation | YBR068C_folding [cell envelope] => r_1205_1_rvs_complex [cytoplasm] | several | - | - | -
r_1211_1_fwd_complex_formation | YBR068C_folding [cell envelope] => r_1211_1_fwd_complex [cytoplasm] | several | - | - | -
r_1211_1_rvs_complex_formation | YBR068C_folding [cell envelope] => r_1211_1_rvs_complex [cytoplasm] | several | - | - | -
r_1214_1_fwd_complex_formation | YBR068C_folding [cell envelope] => r_1214_1_fwd_complex [cytoplasm] | several | - | - | -
r_1214_1_rvs_complex_formation | YBR068C_folding [cell envelope] => r_1214_1_rvs_complex [cytoplasm] | several | - | - | -
r_1215_1_fwd_complex_formation | YBR068C_folding [cell envelope] => r_1215_1_fwd_complex [cytoplasm] | several | - | - | -
r_1215_1_rvs_complex_formation | YBR068C_folding [cell envelope] => r_1215_1_rvs_complex [cytoplasm] | several | - | - | -
r_1219_1_fwd_complex_formation | YBR068C_folding [cell envelope] => r_1219_1_fwd_complex [cytoplasm] | several | - | - | -
r_1219_1_rvs_complex_formation | YBR068C_folding [cell envelope] => r_1219_1_rvs_complex [cytoplasm] | several | - | - | -
r_1223_1_fwd_complex_formation | YBR068C_folding [cell envelope] => r_1223_1_fwd_complex [cytoplasm] | several | - | - | -
r_1223_1_rvs_complex_formation | YBR068C_folding [cell envelope] => r_1223_1_rvs_complex [cytoplasm] | several | - | - | -
r_1224_1_fwd_complex_formation | YBR068C_folding [cell envelope] => r_1224_1_fwd_complex [cytoplasm] | several | - | - | -
r_1224_1_rvs_complex_formation | YBR068C_folding [cell envelope] => r_1224_1_rvs_complex [cytoplasm] | several | - | - | -
YBR069C_Post_translation_PSTA_sec_BIP_NEFS_complex | 16 H2O [cytoplasm] + 16 ATP [cytoplasm] + YBR069C_translocate_3 [cytoplasm] => 16 H+ [cytoplasm] + 16 phosphate [cytoplasm] + 16 ADP [cytoplasm] + YBR069C [endoplasmic reticulum] | several | - | - | -
YBR069C_Survaliancecplx formation of misfoled protein_Yos9p_Hrd1p_Hrd3p | 8 Ubiquitin_for_Transfer [cytoplasm] + YBR069C_misf_G5 [endoplasmic reticulum] => 8 Ubiquitin [cytoplasm] + YBR069C_misf_G6 [cytoplasm] | several | - | - | -
YBR069C_COPII_common_ERGLA_Sec12p_Sar1p_Sec23p_Sec24p_Erv29p COPII formation | YBR069C_COP_coated [endoplasmic reticulum] => YBR069C_COP_coated [cytoplasm] | several | - | - | -
YBR069C_COPII_common_ERGLA_Ypt1p_Uso1p_bug1p_Bet3p_Bet5p_Trs20p_Trs23p_Trs31p_Trs33p COPII fusion | H2O [cytoplasm] + GTP [cytoplasm] + YBR069C_COP_coated [cytoplasm] => H+ [cytoplasm] + phosphate [cytoplasm] + GDP [cytoplasm] + YBR069C [Golgi] | several | - | - | -
YBR069C mature LDSV Arf1p Sec3p Sec5p Sec6p Sec8p Sec10p Sec15p Exo70p Exo84p Sec4p Chc1p Clc1p | H2O [cytoplasm] + GTP [cytoplasm] + YBR069C_mature [Golgi] => H+ [cytoplasm] + phosphate [cytoplasm] + GDP [cytoplasm] + YBR069C_folding [cell envelope] | several | - | - | -
r_1192_2_fwd_complex_formation | YBR069C_folding [cell envelope] => r_1192_2_fwd_complex [cytoplasm] | several | - | - | -
r_1192_2_rvs_complex_formation | YBR069C_folding [cell envelope] => r_1192_2_rvs_complex [cytoplasm] | several | - | - | -
r_1201_1_fwd_complex_formation | YBR069C_folding [cell envelope] => r_1201_1_fwd_complex [cytoplasm] | several | - | - | -
r_1201_1_rvs_complex_formation | YBR069C_folding [cell envelope] => r_1201_1_rvs_complex [cytoplasm] | several | - | - | -
r_1205_2_fwd_complex_formation | YBR069C_folding [cell envelope] => r_1205_2_fwd_complex [cytoplasm] | several | - | - | -
r_1205_2_rvs_complex_formation | YBR069C_folding [cell envelope] => r_1205_2_rvs_complex [cytoplasm] | several | - | - | -
r_1211_2_fwd_complex_formation | YBR069C_folding [cell envelope] => r_1211_2_fwd_complex [cytoplasm] | several | - | - | -
r_1211_2_rvs_complex_formation | YBR069C_folding [cell envelope] => r_1211_2_rvs_complex [cytoplasm] | several | - | - | -
r_1218_1_fwd_complex_formation | YBR069C_folding [cell envelope] => r_1218_1_fwd_complex [cytoplasm] | several | - | - | -
r_1218_1_rvs_complex_formation | YBR069C_folding [cell envelope] => r_1218_1_rvs_complex [cytoplasm] | several | - | - | -
r_1219_2_fwd_complex_formation | YBR069C_folding [cell envelope] => r_1219_2_fwd_complex [cytoplasm] | several | - | - | -
r_1219_2_rvs_complex_formation | YBR069C_folding [cell envelope] => r_1219_2_rvs_complex [cytoplasm] | several | - | - | -
r_1223_2_fwd_complex_formation | YBR069C_folding [cell envelope] => r_1223_2_fwd_complex [cytoplasm] | several | - | - | -
r_1223_2_rvs_complex_formation | YBR069C_folding [cell envelope] => r_1223_2_rvs_complex [cytoplasm] | several | - | - | -
r_1224_2_fwd_complex_formation | YBR069C_folding [cell envelope] => r_1224_2_fwd_complex [cytoplasm] | several | - | - | -
r_1224_2_rvs_complex_formation | YBR069C_folding [cell envelope] => r_1224_2_rvs_complex [cytoplasm] | several | - | - | -
YBR070C Signal peptidase | H2O [cytoplasm] + YBR070C_translocate_3 [cytoplasm] => YBR070C [endoplasmic reticulum] + YBR070C_sp [endoplasmic reticulum] | several | - | - | -
YBR070C_export sp to cytosol | YBR070C_sp [endoplasmic reticulum] => YBR070C_sp [cytoplasm] | several | - | - | -
YBR070C_ERADM_sec_Sbh1p_Sss1p_Ssh1p_Cdc48p_Ubx2p_Ufd1p_Npl4p_complex | 8 Ubiquitin_for_Transfer [cytoplasm] + YBR070C_misf_G5 [endoplasmic reticulum] => 8 Ubiquitin [cytoplasm] + YBR070C_misf_G6 [cytoplasm] | several | - | - | -
YBR070C_COPII_common_ERGLA_Sec12p_Sar1p_Sec23p_Sec24p_Erv29p COPII formation | YBR070C_COP_coated [endoplasmic reticulum] => YBR070C_COP_coated [cytoplasm] | several | - | - | -
YBR070C_COPII_common_ERGLA_Ypt1p_Uso1p_bug1p_Bet3p_Bet5p_Trs20p_Trs23p_Trs31p_Trs33p COPII fusion | H2O [cytoplasm] + GTP [cytoplasm] + YBR070C_COP_coated [cytoplasm] => H+ [cytoplasm] + phosphate [cytoplasm] + GDP [cytoplasm] + YBR070C [Golgi] | several | - | - | -
YBR070C mature GLER COPI formation Arf1p Gea1p Gea2p Rer1p Erd2p Cop1p Sec26p Sec27p Sec21p Ret2p Sec28p Ret3p | 2 H2O [cytoplasm] + 2 GTP [cytoplasm] + YBR070C_mature [Golgi] => 2 H+ [cytoplasm] + 2 phosphate [cytoplasm] + 2 GDP [cytoplasm] + YBR070C_mature_COPI_G1 [cytoplasm] | several | - | - | -
YBR070C mature GLER COPI uncoating and fission Rer1p Ret2p Cop1p Sec27p Sec21p Bet1p | YBR070C_mature_COPI_G1 [cytoplasm] => YBR070C_mature [endoplasmic reticulum] | several | - | - | -
YBR070C_mature_GLER3_final demand | YBR070C_mature [endoplasmic reticulum] => YBR070C_folding [endoplasmic reticulum membrane] | several | - | - | -
r_4159_fwd_complex_formation | YGL047W_folding [endoplasmic reticulum] + YBR070C_folding [endoplasmic reticulum membrane] => r_4159_fwd_complex [cytoplasm] | several | - | - | -
r_4159_rvs_complex_formation | YGL047W_folding [endoplasmic reticulum] + YBR070C_folding [endoplasmic reticulum membrane] => r_4159_rvs_complex [cytoplasm] | several | - | - | -
r_4674_complex_formation | YGL047W_folding [endoplasmic reticulum] + YBR070C_folding [endoplasmic reticulum membrane] => r_4674_complex [cytoplasm] | several | - | - | -
Importing YBR084W into m | YBR084W_peptide [cytoplasm] => YBR084W_peptide [mitochondrion] | several | - | - | -
export YBR084W subunit from m | YBR084W_subunit [mitochondrion] => YBR084W_subunit [cytoplasm] | several | - | - | -
Importing YBR085W into m | YBR085W_peptide [cytoplasm] => YBR085W_peptide [mitochondrion] | several | - | - | -
export YBR085W subunit from m | YBR085W_subunit [mitochondrion] => YBR085W_subunit [cytoplasm] | several | - | - | -
YBR092C Signal peptidase | H2O [cytoplasm] + YBR092C_translocate_3 [cytoplasm] => YBR092C [endoplasmic reticulum] + YBR092C_sp [endoplasmic reticulum] | several | - | - | -
YBR092C_export sp to cytosol | YBR092C_sp [endoplasmic reticulum] => YBR092C_sp [cytoplasm] | several | - | - | -
YBR092C_M9_Survaliancecplx formation of misfoled protein_Yos9p_Hrd1p_Hrd3p | 8 Ubiquitin_for_Transfer [cytoplasm] + YBR092C_M9_misf_G5 [endoplasmic reticulum] => 8 Ubiquitin [cytoplasm] + YBR092C_M9_misf_G6 [cytoplasm] | several | - | - | -
YBR092C M9 ERAD sec Dsk2p Rad23p Png1p Uba1p complex | YBR092C_M9_misf_G6 [cytoplasm] => 24 N-acetyl-alpha-D-glucosamine 1-phosphate [cytoplasm] + 84 D-mannose [endoplasmic reticulum] + YBR092C_misfolding [cytoplasm] | several | - | - | -
YBR092C_M8_COPII_common_ERGLA_Sec12p_Sar1p_Sec23p_Sec24p_Erv29p COPII formation | YBR092C_M8_COP_coated [endoplasmic reticulum] => YBR092C_M8_COP_coated [cytoplasm] | several | - | - | -
YBR092C_M8_COPII_common_ERGLA_Ypt1p_Uso1p_bug1p_Bet3p_Bet5p_Trs20p_Trs23p_Trs31p_Trs33p COPII fusion | H2O [cytoplasm] + GTP [cytoplasm] + YBR092C_M8_COP_coated [cytoplasm] => H+ [cytoplasm] + phosphate [cytoplasm] + GDP [cytoplasm] + YBR092C_M8 [Golgi] | several | - | - | -
YBR092C M8 GNG M3GNA4G2S2 mature GLER COPI formation Arf1p Gea1p Gea2p Rer1p Erd2p Cop1p Sec26p Sec27p Sec21p Ret2p Sec28p Ret3p | 2 H2O [cytoplasm] + 2 GTP [cytoplasm] + YBR092C_M8_GNG_M3GNA4G2S2_mature [Golgi] => 2 H+ [cytoplasm] + 2 phosphate [cytoplasm] + 2 GDP [cytoplasm] + YBR092C_M8_GNG_M3GNA4G2S2_mature_COPI_G1 [cytoplasm] | several | - | - | -
YBR092C M8 GNG M3GNA4G2S2 mature GLER COPI uncoating and fission Rer1p Ret2p Cop1p Sec27p Sec21p Bet1p | YBR092C_M8_GNG_M3GNA4G2S2_mature_COPI_G1 [cytoplasm] => YBR092C_mature [endoplasmic reticulum] | several | - | - | -
YBR093C Signal peptidase | H2O [cytoplasm] + YBR093C_translocate_3 [cytoplasm] => YBR093C [endoplasmic reticulum] + YBR093C_sp [endoplasmic reticulum] | several | - | - | -
YBR093C_export sp to cytosol | YBR093C_sp [endoplasmic reticulum] => YBR093C_sp [cytoplasm] | several | - | - | -
YBR093C_M9_Survaliancecplx formation of misfoled protein_Yos9p_Hrd1p_Hrd3p | 8 Ubiquitin_for_Transfer [cytoplasm] + YBR093C_M9_misf_G5 [endoplasmic reticulum] => 8 Ubiquitin [cytoplasm] + YBR093C_M9_misf_G6 [cytoplasm] | several | - | - | -
YBR093C M9 ERAD sec Dsk2p Rad23p Png1p Uba1p complex | YBR093C_M9_misf_G6 [cytoplasm] => 24 N-acetyl-alpha-D-glucosamine 1-phosphate [cytoplasm] + 84 D-mannose [endoplasmic reticulum] + YBR093C_misfolding [cytoplasm] | several | - | - | -
YBR093C_M8_COPII_common_ERGLA_Sec12p_Sar1p_Sec23p_Sec24p_Erv29p COPII formation | YBR093C_M8_COP_coated [endoplasmic reticulum] => YBR093C_M8_COP_coated [cytoplasm] | several | - | - | -
YBR093C_M8_COPII_common_ERGLA_Ypt1p_Uso1p_bug1p_Bet3p_Bet5p_Trs20p_Trs23p_Trs31p_Trs33p COPII fusion | H2O [cytoplasm] + GTP [cytoplasm] + YBR093C_M8_COP_coated [cytoplasm] => H+ [cytoplasm] + phosphate [cytoplasm] + GDP [cytoplasm] + YBR093C_M8 [Golgi] | several | - | - | -
YBR093C M8 GNG M3GNA4G2S2 mature HDSVI Arf1p Pep12p Swa2p Chc1p Clc1p Apl4p Apl2p Apm1p Aps1p | H2O [cytoplasm] + GTP [cytoplasm] + YBR093C_M8_GNG_M3GNA4G2S2_mature [Golgi] => H+ [cytoplasm] + phosphate [cytoplasm] + GDP [cytoplasm] + YBR093C_M8_GNG_M3GNA4G2S2_mature [cell envelope] | several | - | - | -
YBR093C M8 GNG M3GNA4G2S2 mature HDSVII Vps1p Chc1p Clc1p | H2O [cytoplasm] + GTP [cytoplasm] + YBR093C_M8_GNG_M3GNA4G2S2_mature [cell envelope] => H+ [cytoplasm] + phosphate [cytoplasm] + GDP [cytoplasm] + YBR093C_folding [extracellular] | several | - | - | -
r_0116_1_complex_formation | YBR093C_folding [extracellular] => r_0116_1_complex [cytoplasm] | several | - | - | -
YBR097W_Post_translation_PSTA_sec_BIP_NEFS_complex | 36 H2O [cytoplasm] + 36 ATP [cytoplasm] + YBR097W_translocate_3 [cytoplasm] => 36 H+ [cytoplasm] + 36 phosphate [cytoplasm] + 36 ADP [cytoplasm] + YBR097W [endoplasmic reticulum] | several | - | - | -
YBR097W_Survaliancecplx formation of misfoled protein_Yos9p_Hrd1p_Hrd3p | 8 Ubiquitin_for_Transfer [cytoplasm] + YBR097W_misf_G5 [endoplasmic reticulum] => 8 Ubiquitin [cytoplasm] + YBR097W_misf_G6 [cytoplasm] | several | - | - | -
YBR097W_COPII_common_ERGLA_Sec12p_Sar1p_Sec23p_Sec24p_Erv29p COPII formation | YBR097W_COP_coated [endoplasmic reticulum] => YBR097W_COP_coated [cytoplasm] | several | - | - | -
YBR097W_COPII_common_ERGLA_Ypt1p_Uso1p_bug1p_Bet3p_Bet5p_Trs20p_Trs23p_Trs31p_Trs33p COPII fusion | H2O [cytoplasm] + GTP [cytoplasm] + YBR097W_COP_coated [cytoplasm] => H+ [cytoplasm] + phosphate [cytoplasm] + GDP [cytoplasm] + YBR097W [Golgi] | several | - | - | -
YBR110W Signal peptidase | H2O [cytoplasm] + YBR110W_translocate_3 [cytoplasm] => YBR110W [endoplasmic reticulum] + YBR110W_sp [endoplasmic reticulum] | several | - | - | -
YBR110W_export sp to cytosol | YBR110W_sp [endoplasmic reticulum] => YBR110W_sp [cytoplasm] | several | - | - | -
YBR110W M9 ERADM sec Sbh1p Sss1p Ssh1p Cdc48p Ubx2p Ufd1p Npl4p complex | 8 Ubiquitin_for_Transfer [cytoplasm] + YBR110W_M9_misf_G5 [endoplasmic reticulum] => 8 Ubiquitin [cytoplasm] + YBR110W_M9_misf_G6 [cytoplasm] | several | - | - | -
YBR110W M9 ERAD sec Dsk2p Rad23p Png1p Uba1p complex | YBR110W_M9_misf_G6 [cytoplasm] => 6 N-acetyl-alpha-D-glucosamine 1-phosphate [cytoplasm] + 21 D-mannose [endoplasmic reticulum] + YBR110W_misfolding [cytoplasm] | several | - | - | -
YBR110W_M8_COPII_common_ERGLA_Sec12p_Sar1p_Sec23p_Sec24p_Erv29p COPII formation | YBR110W_M8_COP_coated [endoplasmic reticulum] => YBR110W_M8_COP_coated [cytoplasm] | several | - | - | -
YBR110W_M8_COPII_common_ERGLA_Ypt1p_Uso1p_bug1p_Bet3p_Bet5p_Trs20p_Trs23p_Trs31p_Trs33p COPII fusion | H2O [cytoplasm] + GTP [cytoplasm] + YBR110W_M8_COP_coated [cytoplasm] => H+ [cytoplasm] + phosphate [cytoplasm] + GDP [cytoplasm] + YBR110W_M8 [Golgi] | several | - | - | -
YBR110W M8 GNG M3GNA4G2S2 mature GLER COPI formation Arf1p Gea1p Gea2p Rer1p Erd2p Cop1p Sec26p Sec27p Sec21p Ret2p Sec28p Ret3p | 2 H2O [cytoplasm] + 2 GTP [cytoplasm] + YBR110W_M8_GNG_M3GNA4G2S2_mature [Golgi] => 2 H+ [cytoplasm] + 2 phosphate [cytoplasm] + 2 GDP [cytoplasm] + YBR110W_M8_GNG_M3GNA4G2S2_mature_COPI_G1 [cytoplasm] | several | - | - | -
YBR110W M8 GNG M3GNA4G2S2 mature GLER COPI uncoating and fission Rer1p Ret2p Cop1p Sec27p Sec21p Bet1p | YBR110W_M8_GNG_M3GNA4G2S2_mature_COPI_G1 [cytoplasm] => YBR110W_mature [endoplasmic reticulum] | several | - | - | -
YBR110W_M8_GNG_M3GNA4G2S2_mature_GLER3_final demand | YBR110W_mature [endoplasmic reticulum] => YBR110W_folding [endoplasmic reticulum membrane] | several | - | - | -
r_0228_complex_formation | YBR110W_folding [endoplasmic reticulum membrane] => r_0228_complex [cytoplasm] | several | - | - | -
r_4675_complex_formation | YBR110W_folding [endoplasmic reticulum membrane] => r_4675_complex [cytoplasm] | several | - | - | -
Importing YBR111C into n | YBR111C_peptide [cytoplasm] => YBR111C_peptide [nucleus] | several | - | - | -
export YBR111C subunit from n | YBR111C_subunit [nucleus] => YBR111C_subunit [cytoplasm] | several | - | - | -
Importing YBR117C into n | YBR117C_peptide [cytoplasm] => YBR117C_peptide [nucleus] | several | - | - | -
export YBR117C subunit from n | YBR117C_subunit [nucleus] => YBR117C_subunit [cytoplasm] | several | - | - | -
YBR127C_Post_translation_PSTA_sec_BIP_NEFS_complex | 13 H2O [cytoplasm] + 13 ATP [cytoplasm] + YBR127C_translocate_3 [cytoplasm] => 13 H+ [cytoplasm] + 13 phosphate [cytoplasm] + 13 ADP [cytoplasm] + YBR127C [endoplasmic reticulum] | several | - | - | -
YBR127C_Survaliancecplx formation of misfoled protein_Yos9p_Hrd1p_Hrd3p | 8 Ubiquitin_for_Transfer [cytoplasm] + YBR127C_misf_G5 [endoplasmic reticulum] => 8 Ubiquitin [cytoplasm] + YBR127C_misf_G6 [cytoplasm] | several | - | - | -
YBR127C_COPII_common_ERGLA_Sec12p_Sar1p_Sec23p_Sec24p_Erv29p COPII formation | YBR127C_COP_coated [endoplasmic reticulum] => YBR127C_COP_coated [cytoplasm] | several | - | - | -
YBR127C_COPII_common_ERGLA_Ypt1p_Uso1p_bug1p_Bet3p_Bet5p_Trs20p_Trs23p_Trs31p_Trs33p COPII fusion | H2O [cytoplasm] + GTP [cytoplasm] + YBR127C_COP_coated [cytoplasm] => H+ [cytoplasm] + phosphate [cytoplasm] + GDP [cytoplasm] + YBR127C [Golgi] | several | - | - | -
YBR127C mature CPYI Gga1p Gga2p Arf1p Apl4p Apl2p Apm1p Aps1p Chc1p Clc1p Pep12p Vps45p Vps5p Swa2p | 4 H2O [cytoplasm] + 4 GTP [cytoplasm] + YBR127C_mature [Golgi] => 4 H+ [cytoplasm] + 4 phosphate [cytoplasm] + 4 GDP [cytoplasm] + YBR127C_mature_CPY_G1 [vacuole] | several | - | - | -
YBR127C mature CPYII Vps4p Vps27p Apl6p Aps3p Apm3p Apl5p Vam3p | H2O [cytoplasm] + ATP [cytoplasm] + YBR127C_mature_CPY_G1 [vacuole] => H+ [cytoplasm] + phosphate [cytoplasm] + ADP [cytoplasm] + YBR127C_folding [vacuole] | several | - | - | -
YBR132C_Post_translation_PSTA_sec_BIP_NEFS_complex | 15 H2O [cytoplasm] + 15 ATP [cytoplasm] + YBR132C_translocate_3 [cytoplasm] => 15 H+ [cytoplasm] + 15 phosphate [cytoplasm] + 15 ADP [cytoplasm] + YBR132C [endoplasmic reticulum] | several | - | - | -
YBR132C_Survaliancecplx formation of misfoled protein_Yos9p_Hrd1p_Hrd3p | 8 Ubiquitin_for_Transfer [cytoplasm] + YBR132C_misf_G5 [endoplasmic reticulum] => 8 Ubiquitin [cytoplasm] + YBR132C_misf_G6 [cytoplasm] | several | - | - | -
YBR132C_COPII_common_ERGLA_Sec12p_Sar1p_Sec23p_Sec24p_Erv29p COPII formation | YBR132C_COP_coated [endoplasmic reticulum] => YBR132C_COP_coated [cytoplasm] | several | - | - | -
YBR132C_COPII_common_ERGLA_Ypt1p_Uso1p_bug1p_Bet3p_Bet5p_Trs20p_Trs23p_Trs31p_Trs33p COPII fusion | H2O [cytoplasm] + GTP [cytoplasm] + YBR132C_COP_coated [cytoplasm] => H+ [cytoplasm] + phosphate [cytoplasm] + GDP [cytoplasm] + YBR132C [Golgi] | several | - | - | -
YBR132C mature LDSV Arf1p Sec3p Sec5p Sec6p Sec8p Sec10p Sec15p Exo70p Exo84p Sec4p Chc1p Clc1p | H2O [cytoplasm] + GTP [cytoplasm] + YBR132C_mature [Golgi] => H+ [cytoplasm] + phosphate [cytoplasm] + GDP [cytoplasm] + YBR132C_folding [cell envelope] | several | - | - | -
r_1191_fwd_complex_formation | YBR132C_folding [cell envelope] => r_1191_fwd_complex [cytoplasm] | several | - | - | -
r_1191_rvs_complex_formation | YBR132C_folding [cell envelope] => r_1191_rvs_complex [cytoplasm] | several | - | - | -
r_1260_1_fwd_complex_formation | YBR132C_folding [cell envelope] => r_1260_1_fwd_complex [cytoplasm] | several | - | - | -
r_1260_1_rvs_complex_formation | YBR132C_folding [cell envelope] => r_1260_1_rvs_complex [cytoplasm] | several | - | - | -
Importing YBR145W into n | YBR145W_peptide [cytoplasm] => YBR145W_peptide [nucleus] | several | - | - | -
export YBR145W subunit from n | YBR145W_subunit [nucleus] => YBR145W_subunit [cytoplasm] | several | - | - | -
Importing YBR147W into m | YBR147W_peptide [cytoplasm] => YBR147W_peptide [mitochondrion] | several | - | - | -
export YBR147W subunit from m | YBR147W_subunit [mitochondrion] => YBR147W_subunit [cytoplasm] | several | - | - | -
YBR159W Signal peptidase | H2O [cytoplasm] + YBR159W_translocate_3 [cytoplasm] => YBR159W [endoplasmic reticulum] + YBR159W_sp [endoplasmic reticulum] | several | - | - | -
YBR159W_export sp to cytosol | YBR159W_sp [endoplasmic reticulum] => YBR159W_sp [cytoplasm] | several | - | - | -
YBR159W_ERADM_sec_Sbh1p_Sss1p_Ssh1p_Cdc48p_Ubx2p_Ufd1p_Npl4p_complex | 8 Ubiquitin_for_Transfer [cytoplasm] + YBR159W_misf_G5 [endoplasmic reticulum] => 8 Ubiquitin [cytoplasm] + YBR159W_misf_G6 [cytoplasm] | several | - | - | -
YBR159W_COPII_common_ERGLA_Sec12p_Sar1p_Sec23p_Sec24p_Erv29p COPII formation | YBR159W_COP_coated [endoplasmic reticulum] => YBR159W_COP_coated [cytoplasm] | several | - | - | -
YBR159W_COPII_common_ERGLA_Ypt1p_Uso1p_bug1p_Bet3p_Bet5p_Trs20p_Trs23p_Trs31p_Trs33p COPII fusion | H2O [cytoplasm] + GTP [cytoplasm] + YBR159W_COP_coated [cytoplasm] => H+ [cytoplasm] + phosphate [cytoplasm] + GDP [cytoplasm] + YBR159W [Golgi] | several | - | - | -
YBR159W mature GLER COPI formation Arf1p Gea1p Gea2p Rer1p Erd2p Cop1p Sec26p Sec27p Sec21p Ret2p Sec28p Ret3p | 2 H2O [cytoplasm] + 2 GTP [cytoplasm] + YBR159W_mature [Golgi] => 2 H+ [cytoplasm] + 2 phosphate [cytoplasm] + 2 GDP [cytoplasm] + YBR159W_mature_COPI_G1 [cytoplasm] | several | - | - | -
YBR159W mature GLER COPI uncoating and fission Rer1p Ret2p Cop1p Sec27p Sec21p Bet1p | YBR159W_mature_COPI_G1 [cytoplasm] => YBR159W_mature [endoplasmic reticulum] | several | - | - | -
YBR159W_mature_GLER3_final demand | YBR159W_mature [endoplasmic reticulum] => YBR159W_folding [endoplasmic reticulum membrane] | several | - | - | -
r_2161_complex_formation | YBR159W_folding [endoplasmic reticulum membrane] => r_2161_complex [cytoplasm] | several | - | - | -
r_2162_complex_formation | YBR159W_folding [endoplasmic reticulum membrane] => r_2162_complex [cytoplasm] | several | - | - | -
r_2163_complex_formation | YBR159W_folding [endoplasmic reticulum membrane] => r_2163_complex [cytoplasm] | several | - | - | -
r_2164_complex_formation | YBR159W_folding [endoplasmic reticulum membrane] => r_2164_complex [cytoplasm] | several | - | - | -
r_2165_complex_formation | YBR159W_folding [endoplasmic reticulum membrane] => r_2165_complex [cytoplasm] | several | - | - | -
r_2166_complex_formation | YBR159W_folding [endoplasmic reticulum membrane] => r_2166_complex [cytoplasm] | several | - | - | -
r_2167_complex_formation | YBR159W_folding [endoplasmic reticulum membrane] => r_2167_complex [cytoplasm] | several | - | - | -
YBR161W Signal peptidase | H2O [cytoplasm] + YBR161W_translocate_3 [cytoplasm] => YBR161W [endoplasmic reticulum] + YBR161W_sp [endoplasmic reticulum] | several | - | - | -
YBR161W_export sp to cytosol | YBR161W_sp [endoplasmic reticulum] => YBR161W_sp [cytoplasm] | several | - | - | -
YBR161W_Survaliancecplx formation of misfoled protein_Yos9p_Hrd1p_Hrd3p | 8 Ubiquitin_for_Transfer [cytoplasm] + YBR161W_misf_G5 [endoplasmic reticulum] => 8 Ubiquitin [cytoplasm] + YBR161W_misf_G6 [cytoplasm] | several | - | - | -
YBR161W_COPII_common_ERGLA_Sec12p_Sar1p_Sec23p_Sec24p_Erv29p COPII formation | YBR161W_COP_coated [endoplasmic reticulum] => YBR161W_COP_coated [cytoplasm] | several | - | - | -
YBR161W_COPII_common_ERGLA_Ypt1p_Uso1p_bug1p_Bet3p_Bet5p_Trs20p_Trs23p_Trs31p_Trs33p COPII fusion | H2O [cytoplasm] + GTP [cytoplasm] + YBR161W_COP_coated [cytoplasm] => H+ [cytoplasm] + phosphate [cytoplasm] + GDP [cytoplasm] + YBR161W [Golgi] | several | - | - | -
YBR161W_mature_Direct vacuol transit pathway_Apl6p_Aps3p_Apm3p_Apl5p_Vam3p_Clc1p_Chc1p_Arf1p_Swa2p_Vps1p | 4 H2O [cytoplasm] + 4 GTP [cytoplasm] + YBR161W_mature [Golgi] => 4 H+ [cytoplasm] + 4 phosphate [cytoplasm] + 4 GDP [cytoplasm] + YBR161W_folding [vacuolar membrane] | several | - | - | -
Importing YBR176W into m | YBR176W_peptide [cytoplasm] => YBR176W_peptide [mitochondrion] | several | - | - | -
export YBR176W subunit from m | YBR176W_subunit [mitochondrion] => YBR176W_subunit [cytoplasm] | several | - | - | -
Importing YBR180W into p | YBR180W_peptide [cytoplasm] => YBR180W_peptide [peroxisome] | several | - | - | -
export YBR180W subunit from p | YBR180W_subunit [peroxisome] => YBR180W_subunit [cytoplasm] | several | - | - | -
YBR183W_Post_translation_PSTA_sec_BIP_NEFS_complex | 8 H2O [cytoplasm] + 8 ATP [cytoplasm] + YBR183W_translocate_3 [cytoplasm] => 8 H+ [cytoplasm] + 8 phosphate [cytoplasm] + 8 ADP [cytoplasm] + YBR183W [endoplasmic reticulum] | several | - | - | -
YBR183W_ERADM_sec_Sbh1p_Sss1p_Ssh1p_Cdc48p_Ubx2p_Ufd1p_Npl4p_complex | 8 Ubiquitin_for_Transfer [cytoplasm] + YBR183W_misf_G5 [endoplasmic reticulum] => 8 Ubiquitin [cytoplasm] + YBR183W_misf_G6 [cytoplasm] | several | - | - | -
YBR183W_COPII_common_ERGLA_Sec12p_Sar1p_Sec23p_Sec24p_Erv29p COPII formation | YBR183W_COP_coated [endoplasmic reticulum] => YBR183W_COP_coated [cytoplasm] | several | - | - | -
YBR183W_COPII_common_ERGLA_Ypt1p_Uso1p_bug1p_Bet3p_Bet5p_Trs20p_Trs23p_Trs31p_Trs33p COPII fusion | H2O [cytoplasm] + GTP [cytoplasm] + YBR183W_COP_coated [cytoplasm] => H+ [cytoplasm] + phosphate [cytoplasm] + GDP [cytoplasm] + YBR183W [Golgi] | several | - | - | -
YBR183W mature GLER COPI formation Arf1p Gea1p Gea2p Rer1p Erd2p Cop1p Sec26p Sec27p Sec21p Ret2p Sec28p Ret3p | 2 H2O [cytoplasm] + 2 GTP [cytoplasm] + YBR183W_mature [Golgi] => 2 H+ [cytoplasm] + 2 phosphate [cytoplasm] + 2 GDP [cytoplasm] + YBR183W_mature_COPI_G1 [cytoplasm] | several | - | - | -
YBR183W mature GLER COPI uncoating and fission Rer1p Ret2p Cop1p Sec27p Sec21p Bet1p | YBR183W_mature_COPI_G1 [cytoplasm] => YBR183W_mature [endoplasmic reticulum] | several | - | - | -
YBR183W_mature_GLER3_final demand | YBR183W_mature [endoplasmic reticulum] => YBR183W_folding [endoplasmic reticulum membrane] | several | - | - | -

Subsystem: Transport